# Cardiolipin Biosynthesis CL(11:0/i-18:0/i-24:0/a-25:0) (SMP0188703)

Organism: Homo sapiens
Category: Metabolite Pathway / Metabolic

## Summary
Cardiolipin (CL) is an important component of the inner mitochondrial membrane where it constitutes about 20% of the total lipid composition. It is essential for the optimal function of numerous enzymes that are involved in mitochondrial energy metabolism (Wikipedia). Cardiolipin biosynthesis occurs mainly in the mitochondria, but there also exists an alternative synthesis route for CDP-diacylglycerol that takes place in the endoplasmic reticulum. This second route may supplement this pathway. All membrane-localized enzymes are coloured dark green in the image. First, dihydroxyacetone phosphate (or glycerone phosphate) from glycolysis is used by the cytosolic enzyme glycerol-3-phosphate dehydrogenase [NAD(+)] to synthesize sn-glycerol 3-phosphate. Second, the mitochondrial outer membrane enzyme glycerol-3-phosphate acyltransferase esterifies an acyl-group to the sn-1 position of sn-glycerol 3-phosphate to form 1-acyl-sn-glycerol 3-phosphate (lysophosphatidic acid or LPA). Third, the enzyme 1-acyl-sn-glycerol-3-phosphate acyltransferase converts LPA into phosphatidic acid (PA or 1,2-diacyl-sn-glycerol 3-phosphate) by esterifying an acyl-group to the sn-2 position of the glycerol backbone. PA is then transferred to the inner mitochondrial membrane to continue cardiolipin synthesis. Fourth, magnesium-dependent phosphatidate cytidylyltransferase catalyzes the conversion of PA into CDP-diacylglycerol. Fifth, CDP-diacylglycerol--glycerol-3-phosphate 3-phosphatidyltransferase synthesizes phosphatidylglycerophosphate (PGP). Sixth, phosphatidylglycerophosphatase and protein-tyrosine phosphatase dephosphorylates PGP to form phosphatidylglycerol (PG). Last, cardiolipin synthase catalyzes the synthesis of cardiolipin by transferring a phosphatidyl group from a second CDP-diacylglycerol to PG. It requires a divalent metal cation cofactor.

## Reactions among these elements
1. Dihydroxyacetone phosphate + NADH => Glycerol 3-phosphate + NAD; catalyst: Glycerol-3-phosphate dehydrogenase [NAD(+)], cytoplasmic (GPD1)

## Proteins
Glycerol-3-phosphate dehydrogenase [NAD(+)], cytoplasmic (GPD1, P21695); 1-Acyl-sn-glycerol-3-phosphate acyltransferase epsilon (AGPAT5, Q9NUQ2); Phosphatidate cytidylyltransferase 2 (CDS2, O95674); CDP-diacylglycerol--glycerol-3-phosphate 3-phosphatidyltransferase, mitochondrial (PGS1, Q32NB8); Phosphatidylglycerophosphatase and protein-tyrosine phosphatase 1 (PTPMT1, Q8WUK0); Cardiolipin synthase (CRLS1, Q9UJA2); Glycerol-3-phosphate acyltransferase

## Genes in the diagram
GPAM

## Metabolites
CDP-DG(i-24:0/a-25:0); Coenzyme A; Cytidine monophosphate; Cytidine triphosphate; Dihydroxyacetone phosphate; Glycerol 3-phosphate; Hydrogen Ion; Isooctadecanoyl-CoA; NAD; NADH; PG(16:0/16:0); Phosphate; Pyrophosphate; Undecanoyl-CoA; Water

## References
PMID 16678169, PMID 21173190, PMID 22409430, PMID 16460752, PMID 24549054, PMID 7772607, PMID 14702039, PMID 17974005